Pathway: Degradation of aromatic compounds - Staphylococcus aureus subsp. aureus MRSA252 (MRSA)
KEGG pathway sar01220
Organism: Staphylococcus aureus subsp. aureus MRSA252 (MRSA) (Prokaryotes > Bacteria > Bacilli > Staphylococcus)
The steps and any description are KEGG's general ones. This genome's genes are matched to them by orthology.
Class: Pathway map

[Reactions]
Catechol => 2-Hydroxymuconate semialdehyde. Catechol + Oxygen <=> 2-Hydroxymuconate semialdehyde (R00816, EC 1.13.11.2). Catalysed by catechol 2,3-dioxygenase: SAR1171, SAR2602.
2-Hydroxymuconate <=> gamma-Oxalocrotonate (R03966, EC 5.3.2.6). Catalysed by 4-oxalocrotonate tautomerase: SAR1376.
Acetaldehyde => Acetyl-CoA. Acetaldehyde + CoA + NAD+ <=> Acetyl-CoA + NADH + H+ (R00228, EC 1.2.1.10). Catalysed by acetaldehyde dehydrogenase / alcohol dehydrogenase: adhE (SAR0150).
4-Methylcatechol => 2-Hydroxy-5-methyl-cis,cis-muconic semialdehyde. 4-Methylcatechol + Oxygen <=> 2-Hydroxy-5-methyl-cis,cis-muconic semialdehyde (R05295, EC 1.13.11.2). Catalysed by catechol 2,3-dioxygenase: SAR1171, SAR2602.
2-Hydroxy-5-methyl-cis,cis-muconate <=> 2-Oxo-5-methyl-cis-muconate (R05389, EC 5.3.2.6). Catalysed by 4-oxalocrotonate tautomerase: SAR1376.
2,3-Dihydroxytoluene => 2-Hydroxy-6-keto-2,4-heptadienoate. 2,3-Dihydroxytoluene + Oxygen <=> 2-Hydroxy-6-keto-2,4-heptadienoate (R04089, EC 1.13.11.2). Catalysed by catechol 2,3-dioxygenase: SAR1171, SAR2602.
3-Vinylcatechol => 2-Hydroxy-6-oxoocta-2,4,7-trienoate. 3-Vinylcatechol + Oxygen <=> 2-Hydroxy-6-oxoocta-2,4,7-trienoate (R05404, EC 1.13.11.2). Catalysed by catechol 2,3-dioxygenase: SAR1171, SAR2602.
1-Hydroxymethylnaphthalene => 1-Naphthaldehyde. 1-Hydroxymethylnaphthalene + NAD+ <=> 1-Naphthaldehyde + NADH + H+ (R06917, EC 1.1.1.1). Catalysed by acetaldehyde dehydrogenase / alcohol dehydrogenase: adhE; alcohol dehydrogenase, propanol-preferring: adhA (SAR0613).
(2-Naphthyl)methanol => 2-Naphthaldehyde. (2-Naphthyl)methanol + NAD+ <=> 2-Naphthaldehyde + NADH + H+ (R06927, EC 1.1.1.1). Catalysed by acetaldehyde dehydrogenase / alcohol dehydrogenase: adhE; alcohol dehydrogenase, propanol-preferring: adhA.
